One subsystem of Model Exported from COBRA Toolbox (emilpaulitz/PCM), a genome-scale metabolic model of an organism or community that the file does not name: 19 reactions and 10 genes.

1. RuBisCO, EC 4.1.1.39
   O2, oxygen + Ribulose 1,5-bisphosphate + 3 rubisco carboxylation/oxygenation constraint + 1.14905 prot_G00057 + 1.73374 prot_G01617 => 2 H+, proton + 3-Phosphoglycerate + 2-Phosphoglycolate  (chloroplast)
   Genes: ATTul_0_CG10330 and ATTul_0_1G59960

2. (S)-malate:NAD+ oxidoreductase (reversible), EC 1.1.1.37
   Nicotinamide adenine dinucleotide - reduced + Oxaloacetate + H+, proton + 0.0021426 prot_G00726 => Malate + Nicotinamide adenine dinucleotide  (chloroplast)
   Genes: ATTul_0_3G42780

3. (S)-malate:NAD+ oxidoreductase, EC 1.1.1.37
   Malate + Nicotinamide adenine dinucleotide + 0.00206286 prot_G00726 => Nicotinamide adenine dinucleotide - reduced + Oxaloacetate + H+, proton  (chloroplast)
   Genes: ATTul_0_3G42780

4. 2-phosphoglycolate phosphohydrolase, EC 3.1.3.18
   H2O, water + 2-Phosphoglycolate + 0.0316362 prot_G01330 => Orthophosphate + Glycolate  (chloroplast)
   Genes: ATTul_0_5G36380

5. glycolate transporter
   Glycolate [chloroplast] => Glycolate [cytosol] + photorespiration exchange constraint [chloroplast]

6. glycolate transporter (reversible)
   Glycolate [cytosol] + photorespiration exchange constraint [chloroplast] => Glycolate [chloroplast]

7. glycerate transporter (reversible)
   D-glycerate [cytosol] + photorespiration exchange constraint [chloroplast] + 0.447474 prot_standard [chloroplast] => Glycerate [chloroplast]

8. GCEA kinase, EC 2.7.1.31
   Adenosine 5-triphosphate + Glycerate + 0.334899 prot_G00371 => Adenosine 5-diphosphate + H+, proton + 3-Phosphoglycerate  (chloroplast)
   Genes: ATTul_0_1G72610

9. glycerate transporter
   Glycerate [chloroplast] + 0.447474 prot_standard [chloroplast] => D-glycerate [cytosol] + photorespiration exchange constraint [chloroplast]

10. RuBisCO, EC 4.1.1.39
   O2, oxygen + Ribulose 1,5-bisphosphate + 3 rubisco carboxylation/oxygenation constraint + 1.14905 prot_G00057 + 3.0458 prot_G01622 => 2 H+, proton + 3-Phosphoglycerate + 2-Phosphoglycolate  (chloroplast)
   Genes: ATTul_0_CG10450 and ATTul_0_1G59960

11. RuBisCO, EC 4.1.1.39
   O2, oxygen + Ribulose 1,5-bisphosphate + 3 rubisco carboxylation/oxygenation constraint + 1.14905 prot_G00057 + 3.0458 prot_G01599 => 2 H+, proton + 3-Phosphoglycerate + 2-Phosphoglycolate  (chloroplast)
   Genes: ATTul_0_CG10550 and ATTul_0_1G59960

12. RuBisCO, EC 4.1.1.39
   O2, oxygen + Ribulose 1,5-bisphosphate + 3 rubisco carboxylation/oxygenation constraint + 1.15244 prot_G01389 + 1.73374 prot_G01617 => 2 H+, proton + 3-Phosphoglycerate + 2-Phosphoglycolate  (chloroplast)
   Genes: ATTul_0_CG10330 and ATTul_0_5G37650

13. RuBisCO, EC 4.1.1.39
   O2, oxygen + Ribulose 1,5-bisphosphate + 3 rubisco carboxylation/oxygenation constraint + 1.15257 prot_G01300 + 1.73374 prot_G01617 => 2 H+, proton + 3-Phosphoglycerate + 2-Phosphoglycolate  (chloroplast)
   Genes: ATTul_0_CG10330 and ATTul_0_5G37660

14. RuBisCO, EC 4.1.1.39
   O2, oxygen + Ribulose 1,5-bisphosphate + 3 rubisco carboxylation/oxygenation constraint + 1.15244 prot_G01389 + 3.0458 prot_G01622 => 2 H+, proton + 3-Phosphoglycerate + 2-Phosphoglycolate  (chloroplast)
   Genes: ATTul_0_CG10450 and ATTul_0_5G37650

15. RuBisCO, EC 4.1.1.39
   O2, oxygen + Ribulose 1,5-bisphosphate + 3 rubisco carboxylation/oxygenation constraint + 1.15257 prot_G01300 + 3.0458 prot_G01622 => 2 H+, proton + 3-Phosphoglycerate + 2-Phosphoglycolate  (chloroplast)
   Genes: ATTul_0_CG10450 and ATTul_0_5G37660

16. RuBisCO, EC 4.1.1.39
   O2, oxygen + Ribulose 1,5-bisphosphate + 3 rubisco carboxylation/oxygenation constraint + 1.15244 prot_G01389 + 3.0458 prot_G01599 => 2 H+, proton + 3-Phosphoglycerate + 2-Phosphoglycolate  (chloroplast)
   Genes: ATTul_0_CG10550 and ATTul_0_5G37650

17. RuBisCO, EC 4.1.1.39
   O2, oxygen + Ribulose 1,5-bisphosphate + 3 rubisco carboxylation/oxygenation constraint + 1.15257 prot_G01300 + 3.0458 prot_G01599 => 2 H+, proton + 3-Phosphoglycerate + 2-Phosphoglycolate  (chloroplast)
   Genes: ATTul_0_CG10550 and ATTul_0_5G37660

18. 5,10-Methylenetetrahydrofolate:glycine hydroxymethyltransferase, EC 2.1.2.1
   H2O, water + Glycine + 5,10-Methylenetetrahydrofolate + 2.69228 prot_G01179 => 5,6,7,8-Tetrahydrofolate + Serine  (chloroplast)
   Genes: ATTul_0_4G40050

19. 5,10-Methylenetetrahydrofolate:glycine hydroxymethyltransferase (reversible), EC 2.1.2.1
   5,6,7,8-Tetrahydrofolate + Serine + 1.50407 prot_G01179 => H2O, water + Glycine + 5,10-Methylenetetrahydrofolate  (chloroplast)
   Genes: ATTul_0_4G40050

Subsystem: photorespiration